Pathway: Sphingolipid metabolism - Halomonas sp. SF2003
KEGG pathway haf00600
Organism: Halomonas sp. SF2003 (Prokaryotes > Bacteria > other Gammaproteobacteria > Halomonas)
Projected from a reference pathway through KEGG orthologs, so not all of it need apply to this organism.
Class: Metabolism > Lipid metabolism

Reactions:
  Digalactosylceramide => Galactosylceramide. Digalactosylceramide + H2O <=> Galactosylceramide + D-Galactose (R04019, EC 3.2.1.22). Catalysed by alpha-galactosidase: C8233_02075.
  alpha-D-Galactosyl-(1->4)-beta-D-galactosyl-(1->4)-beta-D-glucosyl-(1<->1)-ceramide => Lactosylceramide. alpha-D-Galactosyl-(1->4)-beta-D-galactosyl-(1->4)-beta-D-glucosyl-(1<->1)-ceramide + H2O <=> D-Galactose + Lactosylceramide (R03618, EC 3.2.1.22). Catalysed by alpha-galactosidase: C8233_02075.
